Path2Models BMID000000140874: Phosphonate and phosphinate metabolism
Organism: Streptococcus pyogenes serotype M49 (strain NZ131)
1 reaction and 1 gene.
The model assigns no subsystems; reactions are grouped by the KEGG pathway of their KEGG reaction, so a group may be only a fragment of its pathway. Arrows are two-way because the pipeline did not curate directions.

reaction | equation | compartment | EC | gene rule | PMID
Phosphonoacetate phosphonohydrolase | H2O + hydrogen phosphonatoacetate(2-) ⇌ H(+) + acetate + phosphate | intracellular | 3.11.1.2 | Spy49_1014c | -